Pyruvate metabolism in Staphylococcus sciuri FDAARGOS 285
Subsystem of EMBL GEMs Staphylococcus sciuri FDAARGOS 285, a genome-scale metabolic model of Staphylococcus sciuri FDAARGOS 285. It holds 9 reactions and 8 genes.
The model file names no subsystems; reactions are grouped by the subsystem or pathway that their identifiers have in BiGG, VMH, KEGG or MetaCyc, so a group may be only a fragment of its pathway.

1. Acetate kinase, EC 2.7.2.15
   Acetate + ATP ⇌ Acetyl phosphate + ADP  (cytosol)
   Genes: WP_058592045.1

2. Phosphotransacetylase, EC 2.3.1.8
   Acetyl-CoA + Phosphate ⇌ Acetyl phosphate + CoA  (cytosol)
   Genes: WP_025904903.1

3. Acetyl-CoA synthetase, EC 6.2.1.1
   Acetate + ATP + CoA → Acetyl-CoA + AMP + Diphosphate  (cytosol)
   Genes: WP_088592288.1 or (WP_084756042.1 and WP_088592288.1)

4. Aldose reductase (acetol)
   Acetol + H+ + NADPH → (S)-Propane-1,2-diol + NADP+  (cytosol)

5. D-lactate dehydrogenase, EC 1.1.1.28
   D-Lactate + NAD+ ⇌ H+ + NADH + Pyruvate  (cytosol)
   Genes: WP_088592266.1

6. Pyruvate Oxidase (2)
   H+ + H2O + 1.5 O2 + Phosphate + Pyruvate → Acetyl phosphate + CO2 + 2 Hydrogen peroxide  (cytosol)
   Genes: WP_048540684.1

7. Pyruvate decarboxylase, EC 4.1.1.1
   H+ + Pyruvate → Acetaldehyde + CO2  (cytosol)
   Genes: WP_048540792.1

8. Alcohol dehydrogenase  reverse rxn  acetaldehyde   ethanol, EC 1.1.1.71
   Acetaldehyde + H+ + NADH → Ethanol + NAD+  (cytosol)
   Genes: WP_058592182.1

9. Alcohol dehydrogenase (ethanol), EC 1.1.1.71
   Ethanol + NAD+ ⇌ Acetaldehyde + H+ + NADH  (cytosol)
   Genes: WP_058592182.1